# Cardiolipin Biosynthesis CL(15:0/15:1(9Z)/16:0/22:1(9Z)) (SMP0010788, PW011646)

Organism: Saccharomyces cerevisiae
Category: Metabolite Pathway / Metabolic

## Reactions and transport
1. Hydrogen Ion + Glycerone phosphate + NADPH => NADP + Glycerol 3-phosphate
2. (2E)-Hexadecenoyl-CoA + Glycerol 3-phosphate => Coenzyme A + 1-palmitoylglycerol 3-phosphate; catalysed by Glycerol-3-phosphate O-acyltransferase (GPT2, SCT1)
3. Palmityl-CoA + 1-palmitoylglycerol 3-phosphate => Coenzyme A + PA(15:0/15:1(9Z)); catalysed by oleoyl-CoA: lysophosphatidate acyltransferase (LOA1, ALE1, TGL4, SLC1, TGL5)
4. Transport: PA(15:0/15:1(9Z)) [Mitochondrial Outer Membrane] => PA(15:0/15:1(9Z)) [Inner Membrane]; transporter: Ups1/Mdm35p heterodimer (UPS1, MDM35)
5. Transport: PA(15:0/15:1(9Z)) [Endoplasmic Reticulum] => PA(15:0/15:1(9Z)) [Mitochondrial Outer Membrane]; transporter: ERMES COMPLEX (MMM1, MDM12, MDM10, MDM34)
6. PA(15:0/15:1(9Z)) + Cytidine triphosphate + Hydrogen Ion => CDP-DG(15:0/15:1(9Z)) + Pyrophosphate; catalysed by Phosphatidate cytidylyltransferase (CDS1, TAM41); EC 2.7.7.41
7. CDP-DG(15:0/15:1(9Z)) + Glycerol 3-phosphate => PGP(15:0/15:1(9Z)) + Cytidine monophosphate + Hydrogen Ion; catalysed by CDP-diacylglycerol--glycerol-3-phosphate 3-phosphatidyltransferase (PGS1); EC 2.7.8.5
8. PGP(15:0/15:1(9Z)) + Water => PG(15:0/15:1(9Z)) + Phosphate; catalysed by Phosphatidylglycerophosphatase GEP4, mitochondrial (GEP4); EC 3.1.3.27
9. PG(15:0/15:1(9Z)) + CDP-DG(16:0/22:1(9Z)) => Cytidine monophosphate + Hydrogen Ion + CL(15:0/15:1(9Z)/16:0/22:1(9Z)); catalysed by Cardiolipin synthase (CMP-forming) (CRD1); EC 2.7.8.41
10. CL(15:0/15:1(9Z)/16:0/22:1(9Z)) => CL(15:0/15:1(9Z)/16:0/22:1(9Z)) (the change is not specified)
11. CL(15:0/15:1(9Z)/16:0/22:1(9Z)) => 1-MLCL(0:0/15:0/15:1(9Z)/16:0); catalysed by lipase Cldp1 (CENPK1137D_3078)
12. 1-MLCL(0:0/15:0/15:1(9Z)/16:0) => 2-MLCL(15:0/15:1(9Z)/16:0/0:0)
13. 2-MLCL(15:0/15:1(9Z)/16:0/0:0) => 2-MLCL(15:0/15:1(9Z)/16:0/0:0) (the change is not specified)
14. 2-MLCL(15:0/15:1(9Z)/16:0/0:0) => CL(15:0/15:1(9Z)/16:0/22:1(9Z)); catalysed by transacylase Taz1p (CENPK1137D_1833)

## Proteins
Glycerol-3-phosphate O-acyltransferase 2 (GPT2, P36148); Glycerol-3-phosphate O-acyltransferase 1 (SCT1, P32784); acyl-CoA:lyso-phospholipid acyltransferase (ALE1, Q08548); Probable 1-acyl-sn-glycerol-3-phosphate acyltransferase (SLC1, P33333); Lipase 4 (TGL4, P36165); Lysophosphatidic acid:oleoyl-CoA acyltransferase 1 (LOA1, Q06508); Lipase 5 (TGL5, Q12043); CDP-diacylglycerol--glycerol-3-phosphate 3-phosphatidyltransferase (PGS1, P25578); Phosphatidate cytidylyltransferase, mitochondrial (TAM41, P53230); Phosphatidylglycerophosphatase GEP4, mitochondrial (GEP4, P38812); Protein UPS1, mitochondrial (UPS1, Q05776); Mitochondrial distribution and morphology protein 34 (MDM34, P53083); Phosphatidate cytidylyltransferase (CDS1, P38221); Mitochondrial distribution and morphology protein 35 (MDM35, O60200); Maintenance of mitochondrial morphology protein 1 (MMM1, P41800); Mitochondrial distribution and morphology protein 10 (MDM10, P18409); Mitochondrial distribution and morphology protein 12 (MDM12, Q92328); Cardiolipin synthase (CMP-forming) (CRD1, Q07560); lipase Cldp1 (CENPK1137D_3078, N1P9W4); transacylase Taz1p (CENPK1137D_1833, N1NWI7)

## Metabolites
(2E)-Hexadecenoyl-CoA; 1-MLCL(0:0/15:0/15:1(9Z)/16:0); 1-palmitoylglycerol 3-phosphate; 2-MLCL(15:0/15:1(9Z)/16:0/0:0); CDP-DG(15:0/15:1(9Z)); CDP-DG(16:0/22:1(9Z)); CL(15:0/15:1(9Z)/16:0/22:1(9Z)); Coenzyme A; Cytidine monophosphate; Cytidine triphosphate; Glycerol 3-phosphate; Glycerone phosphate; Hydrogen Ion; NADP; NADPH; PA(15:0/15:1(9Z)); PG(15:0/15:1(9Z)); PGP(15:0/15:1(9Z)); Palmityl-CoA; Phosphate; Pyrophosphate; Water

## Description
The biosynthesis of cardiolipin (CL) begins in the endoplasmic reticulum. Glycerone phosphate interacts with an NADPH resulting in the release of NADP and glycerol 3-phosphate. Glycerol 3-phosphate reacts with glycerol-3-phosphate O-acyltransferase resulting in the release of 1-acyl-sn-glycerol 3-phosphate (lysophosphatidic acid or LysoPA). The resulting compound reacts with an acyl-CoA via lysophosphatidate acyltransferase, resulting in the release of a phosphatidic acid (PA or 1,2-diacyl-sn-glycerol 3-phosphate). Phosphatidic acid is transported to the mitochondrial outer membrane. Once in, it gets transported into the mitochondrial inner membrane. The phosphatidic acid reacts with cytidine triphosphate through a phosphatidate cytidyltransferase resulting in the release of a CDP-diacylglycerol (CDP-DG). The resulting compound reacts with a glycerol 3-phosphate through a CDP-diacylglycerol-glycerol-3-phosphate 3-phosphatidyltransferase resulting in the release of cytidine monophosphate and phosphatidylglycerophosphate (PGP). PGP reacts with phosphatidylglycerophosphatase GEP4 resulting in the release of phosphatidylglycerol (PG). PG reacts with a CDP-DG through a cardiolipin synthase resulting in the release of CL and cytidine monophosphate. Cardiolipin remodelling begins with the removal of an acyl chain to form 1-monolysocardiolipin (1-MLCL) via the lipase Cld1p. This is followed by the enzyme Taz1p transferring an acyl chain from a phospholipid (e.g. phosphatidylcholine) to reform cardiolipin.

## References
PMID 8196651, PMID 7961476, PMID 15210723, PMID 7476212, PMID 8789261, PMID 9169874, PMID 11544256, PMID 8196765, PMID 24374639, PMID 7608137, PMID 1332308, PMID 8972579, PMID 8203164